A KEGG organism pathway
Organism: Xanthomonas citri pv. citri MN10 (Prokaryotes > Bacteria > other Gammaproteobacteria > Xanthomonas)
Projected from a reference pathway through KEGG orthologs, so not all of it need apply to this organism.

Reactions
  di-trans,poly-cis-Undecaprenyl diphosphate => di-trans,poly-cis-Undecaprenyl phosphate. di-trans,poly-cis-Undecaprenyl diphosphate + H2O <=> di-trans,poly-cis-Undecaprenyl phosphate + Orthophosphate (R05627, EC 3.6.1.27). Catalysed by undecaprenyl-diphosphatase: J162_00317; undecaprenyl-diphosphatase: J162_01160.
  N-Acetyl-alpha-D-glucosaminyl-diphospho-ditrans,octacis-undecaprenol + UDP-N-acetyl-D-mannosamine => N-Acetyl-beta-D-mannosaminyl-(1->4)-N-acetyl-alpha-D-glucosaminyl-diphospho-ditrans,octacis-undecaprenol. UDP-N-acetyl-D-mannosamine + N-Acetyl-alpha-D-glucosaminyl-diphospho-ditrans,octacis-undecaprenol <=> N-Acetyl-beta-D-mannosaminyl-(1->4)-N-acetyl-alpha-D-glucosaminyl-diphospho-ditrans,octacis-undecaprenol + UDP (R06129, EC 2.4.1.187). Catalysed by N-acetylglucosaminyldiphosphoundecaprenol N-acetyl-beta-D-mannosaminyltransferase: J162_00155.

The pathway described above: Teichoic acid biosynthesis - Xanthomonas citri pv. citri MN10
KEGG pathway xcw00552
Class: Metabolism > Glycan biosynthesis and metabolism

Teichoic acids (TAs) are a class of cell surface glycopolymers found in the cell wall of Gram-positive bacteria. They are anionic polymers consisting of glycerol phosphate (GroP) or ribitol phosphate (RboP) repeat units linked by phosphodiester bonds. There are two types of teichoic acids: wall teichoic acid (WTA), which is attached to peptidoglycan by a disaccharide linkage unit, and lipoteichoic acid (LTA), which is attached to the plasma membrane by the Glc-DAG anchor. The repat units of both WTA and LTA may further be modified by glycosyl residues and/or D-alanine esters, generating structural variations.
